Cardiolipin Biosynthesis CL(18:2(9Z,12Z)/18:4(6Z,9Z,12Z,15Z)/22:6(4Z,7Z,10Z,13Z,16Z,19Z)/20:3(11Z,14Z,17Z)) (SMP0217913)

Organism: Homo sapiens
Category: Metabolite Pathway / Metabolic

Summary:
Cardiolipin (CL) is an important component of the inner mitochondrial membrane where it constitutes about 20% of the total lipid composition. It is essential for the optimal function of numerous enzymes that are involved in mitochondrial energy metabolism (Wikipedia). Cardiolipin biosynthesis occurs mainly in the mitochondria, but there also exists an alternative synthesis route for CDP-diacylglycerol that takes place in the endoplasmic reticulum. This second route may supplement this pathway. All membrane-localized enzymes are coloured dark green in the image. First, dihydroxyacetone phosphate (or glycerone phosphate) from glycolysis is used by the cytosolic enzyme glycerol-3-phosphate dehydrogenase [NAD(+)] to synthesize sn-glycerol 3-phosphate. Second, the mitochondrial outer membrane enzyme glycerol-3-phosphate acyltransferase esterifies an acyl-group to the sn-1 position of sn-glycerol 3-phosphate to form 1-acyl-sn-glycerol 3-phosphate (lysophosphatidic acid or LPA). Third, the enzyme 1-acyl-sn-glycerol-3-phosphate acyltransferase converts LPA into phosphatidic acid (PA or 1,2-diacyl-sn-glycerol 3-phosphate) by esterifying an acyl-group to the sn-2 position of the glycerol backbone. PA is then transferred to the inner mitochondrial membrane to continue cardiolipin synthesis. Fourth, magnesium-dependent phosphatidate cytidylyltransferase catalyzes the conversion of PA into CDP-diacylglycerol. Fifth, CDP-diacylglycerol--glycerol-3-phosphate 3-phosphatidyltransferase synthesizes phosphatidylglycerophosphate (PGP). Sixth, phosphatidylglycerophosphatase and protein-tyrosine phosphatase dephosphorylates PGP to form phosphatidylglycerol (PG). Last, cardiolipin synthase catalyzes the synthesis of cardiolipin by transferring a phosphatidyl group from a second CDP-diacylglycerol to PG. It requires a divalent metal cation cofactor.

References:
PMID 16678169, PMID 21173190, PMID 22409430, PMID 18238778, PMID 24549054, PMID 7772607, PMID 14702039, PMID 17974005